Cardiolipin Biosynthesis CL(18:1(11Z)/18:2(9Z,12Z)/18:2(9Z,12Z)/18:2(9Z,12Z)) (SMP0094162, PW095183)

Organism: Rattus norvegicus
Category: Metabolic

Description
Cardiolipin (CL) is an important component of the inner mitochondrial membrane where it constitutes about 20% of the total lipid composition. It is essential for the optimal function of numerous enzymes that are involved in mitochondrial energy metabolism (Wikipedia). Cardiolipin biosynthesis occurs mainly in the mitochondria, but there also exists an alternative synthesis route for CDP-diacylglycerol that takes place in the endoplasmic reticulum. This second route may supplement this pathway. All membrane-localized enzymes are coloured dark green in the image. First, dihydroxyacetone phosphate (or glycerone phosphate) from glycolysis is used by the cytosolic enzyme glycerol-3-phosphate dehydrogenase [NAD(+)] to synthesize sn-glycerol 3-phosphate. Second, the mitochondrial outer membrane enzyme glycerol-3-phosphate acyltransferase esterifies an acyl-group to the sn-1 position of sn-glycerol 3-phosphate to form 1-acyl-sn-glycerol 3-phosphate (lysophosphatidic acid or LPA). Third, the enzyme 1-acyl-sn-glycerol-3-phosphate acyltransferase converts LPA into phosphatidic acid (PA or 1,2-diacyl-sn-glycerol 3-phosphate) by esterifying an acyl-group to the sn-2 position of the glycerol backbone. PA is then transferred to the inner mitochondrial membrane to continue cardiolipin synthesis. Fourth, magnesium-dependent phosphatidate cytidylyltransferase catalyzes the conversion of PA into CDP-diacylglycerol. Fifth, CDP-diacylglycerol--glycerol-3-phosphate 3-phosphatidyltransferase synthesizes phosphatidylglycerophosphate (PGP). Sixth, phosphatidylglycerophosphatase and protein-tyrosine phosphatase dephosphorylates PGP to form phosphatidylglycerol (PG). Last, cardiolipin synthase catalyzes the synthesis of cardiolipin by transferring a phosphatidyl group from a second CDP-diacylglycerol to PG. It requires a divalent metal cation cofactor.

Reactions
1. NADH + Dihydroxyacetone phosphate + Hydrogen Ion => NAD + Glycerol 3-phosphate; catalysed by Glycerol-3-phosphate dehydrogenase [NAD(+)], cytoplasmic (Gpd1l)
2. Glycerol 3-phosphate + cis-Vaccenoyl-CoA => Coenzyme A + LPA(18:1(11Z)/0:0); catalysed by Glycerol-3-phosphate acyltransferase 2, mitochondrial (Gpat2)
3. Linoleoyl-CoA + LPA(18:1(11Z)/0:0) => Coenzyme A + PA(18:1(11Z)/18:2(9Z,12Z)); catalysed by 1-acylglycerol-3-phosphate O-acyltransferase 1
4. Transport: PA(18:1(11Z)/18:2(9Z,12Z)) [Mitochondrial Outer Membrane] => PA(18:1(11Z)/18:2(9Z,12Z)) [Mitochondrial Inner Membrane]
5. PA(18:1(11Z)/18:2(9Z,12Z)) + Cytidine triphosphate => CDP-DG(18:1(11Z)/18:2(9Z,12Z)) + Pyrophosphate; catalysed by Phosphatidate cytidylyltransferase (Cds2); EC 2.7.7.41
6. CDP-DG(18:1(11Z)/18:2(9Z,12Z)) + Glycerol 3-phosphate => Cytidine monophosphate + PGP(18:1(11Z)/18:2(9Z,12Z)); catalysed by CDP-diacylglycerol--glycerol-3-phosphate 3-phosphatidyltransferase (Pgs1); EC 2.7.8.5
7. PGP(18:1(11Z)/18:2(9Z,12Z)) + Water => PG(18:1(11Z)/18:2(9Z,12Z)) + Phosphate; catalysed by Phosphatidylglycerophosphatase and protein-tyrosine phosphatase 1 (Ptpmt1)
8. CDP-DG(18:2(9Z,12Z)/18:2(9Z,12Z)) + PG(18:1(11Z)/18:2(9Z,12Z)) => Cytidine monophosphate + CL(18:1(11Z)/18:2(9Z,12Z)/18:2(9Z,12Z)/18:2(9Z,12Z)); catalysed by Cardiolipin synthase (CMP-forming) (Crls1)

Linked pathways
Glycolysis via Dihydroxyacetone phosphate

Proteins
Phosphatidate cytidylyltransferase (Cds2, G3V8W2); Phosphatidylglycerophosphatase and protein-tyrosine phosphatase 1 (Ptpmt1, G3V7B6); CDP-diacylglycerol--glycerol-3-phosphate 3-phosphatidyltransferase (Pgs1, D4A5W8); Cardiolipin synthase (CMP-forming) (Crls1, Q5U2V5); Glycerol-3-phosphate dehydrogenase [NAD(+)] (Gpd1l, D3ZAP9); Glycerol-3-phosphate acyltransferase 2, mitochondrial (Gpat2, D3ZI76); 1-acylglycerol-3-phosphate O-acyltransferase 1

Metabolites
CDP-DG(18:1(11Z)/18:2(9Z,12Z)); CDP-DG(18:2(9Z,12Z)/18:2(9Z,12Z)); CL(18:1(11Z)/18:2(9Z,12Z)/18:2(9Z,12Z)/18:2(9Z,12Z)); Coenzyme A; Cytidine monophosphate; Cytidine triphosphate; Dihydroxyacetone phosphate; Glycerol 3-phosphate; Hydrogen Ion; LPA(18:1(11Z)/0:0); Linoleoyl-CoA; NAD; NADH; PA(18:1(11Z)/18:2(9Z,12Z)); PG(18:1(11Z)/18:2(9Z,12Z)); PGP(18:1(11Z)/18:2(9Z,12Z)); Phosphate; Pyrophosphate; Water; cis-Vaccenoyl-CoA